Pathway: Metabolic pathways - Rhodococcus pyridinivorans SB3094 (part 1 of 9)
KEGG pathway rpy01100
Organism: Rhodococcus pyridinivorans SB3094 (Prokaryotes > Bacteria > Actinomycetota > Rhodococcus)
Genes are placed on KEGG's reference pathway by orthology. The organism may not use every step.
Class: Pathway map

## Fatty acid biosynthesis, elongation (module M00083, complete in this genome)
1. Acetyl-[acyl-carrier protein] + Malonyl-[acyl-carrier protein] <=> Acetoacetyl-[acp]. Acetyl-[acyl-carrier protein] + Malonyl-[acyl-carrier protein] <=> Acetoacetyl-[acp] + CO2 + Acyl-carrier protein (R04355, EC 2.3.1.-). Catalysed by fatty acid synthase, bacteria type: Y013_00225.
2. Acetoacetyl-[acp] <=> (3R)-3-Hydroxybutanoyl-[acyl-carrier protein]. (3R)-3-Hydroxybutanoyl-[acyl-carrier protein] + NADP+ <=> Acetoacetyl-[acp] + NADPH + H+ (R04533, EC 1.1.1.100, 2.3.1.-). Catalysed by 3-oxoacyl-[acyl-carrier protein] reductase: Y013_03795, fabG (Y013_11490), Y013_13165, Y013_13325, Y013_15530, Y013_23365, fabG (Y013_23505), Y013_25855, Y013_25865; fatty acid synthase, bacteria type: Y013_00225.
3. (3R)-3-Hydroxybutanoyl-[acyl-carrier protein] <=> But-2-enoyl-[acyl-carrier protein]. (3R)-3-Hydroxybutanoyl-[acyl-carrier protein] <=> But-2-enoyl-[acyl-carrier protein] + H2O (R04428, EC 2.3.1.-). Catalysed by fatty acid synthase, bacteria type: Y013_00225.
4. But-2-enoyl-[acyl-carrier protein] <=> Butyryl-[acp]. Butyryl-[acp] + NAD+ <=> But-2-enoyl-[acyl-carrier protein] + NADH + H+ (R04429, EC 2.3.1.-). Catalysed by fatty acid synthase, bacteria type: Y013_00225.
5. Butyryl-[acp] + Malonyl-[acyl-carrier protein] <=> 3-Oxohexanoyl-[acp]. Butyryl-[acp] + Malonyl-[acyl-carrier protein] <=> 3-Oxohexanoyl-[acp] + CO2 + Acyl-carrier protein (R04952, EC 2.3.1.-). Catalysed by fatty acid synthase, bacteria type: Y013_00225.
6. 3-Oxohexanoyl-[acp] <=> (3R)-3-Hydroxyhexanoyl-[acyl-carrier protein]. (3R)-3-Hydroxyhexanoyl-[acyl-carrier protein] + NADP+ <=> 3-Oxohexanoyl-[acp] + NADPH + H+ (R04953, EC 1.1.1.100, 2.3.1.-). Catalysed by 3-oxoacyl-[acyl-carrier protein] reductase: Y013_03795, fabG, Y013_13165, Y013_13325, Y013_15530, Y013_23365, Y013_25855, Y013_25865; fatty acid synthase, bacteria type: Y013_00225.
7. (3R)-3-Hydroxyhexanoyl-[acyl-carrier protein] <=> trans-Hex-2-enoyl-[acp]. (3R)-3-Hydroxyhexanoyl-[acyl-carrier protein] <=> trans-Hex-2-enoyl-[acp] + H2O (R04954, EC 2.3.1.-). Catalysed by fatty acid synthase, bacteria type: Y013_00225.
8. trans-Hex-2-enoyl-[acp] <=> Hexanoyl-[acp]. Hexanoyl-[acp] + NAD+ <=> trans-Hex-2-enoyl-[acp] + NADH + H+ (R04955, EC 2.3.1.-). Catalysed by fatty acid synthase, bacteria type: Y013_00225.
9. Hexanoyl-[acp] + Malonyl-[acyl-carrier protein] <=> 3-Oxooctanoyl-[acp]. Hexanoyl-[acp] + Malonyl-[acyl-carrier protein] <=> 3-Oxooctanoyl-[acp] + CO2 + Acyl-carrier protein (R04957, EC 2.3.1.-). Catalysed by fatty acid synthase, bacteria type: Y013_00225.
10. 3-Oxooctanoyl-[acp] <=> (3R)-3-Hydroxyoctanoyl-[acyl-carrier protein]. (3R)-3-Hydroxyoctanoyl-[acyl-carrier protein] + NADP+ <=> 3-Oxooctanoyl-[acp] + NADPH + H+ (R04536, EC 1.1.1.100, 2.3.1.-). Catalysed by 3-oxoacyl-[acyl-carrier protein] reductase: Y013_03795, fabG, Y013_13165, Y013_13325, Y013_15530, Y013_23365, Y013_25855, Y013_25865; fatty acid synthase, bacteria type: Y013_00225.
11. (3R)-3-Hydroxyoctanoyl-[acyl-carrier protein] <=> trans-Oct-2-enoyl-[acp]. (3R)-3-Hydroxyoctanoyl-[acyl-carrier protein] <=> trans-Oct-2-enoyl-[acp] + H2O (R04537, EC 2.3.1.-). Catalysed by fatty acid synthase, bacteria type: Y013_00225.
12. trans-Oct-2-enoyl-[acp] <=> Octanoyl-[acp]. Octanoyl-[acp] + NAD+ <=> trans-Oct-2-enoyl-[acp] + NADH + H+ (R04958, EC 2.3.1.-). Catalysed by fatty acid synthase, bacteria type: Y013_00225.
13. Octanoyl-[acp] + Malonyl-[acyl-carrier protein] <=> 3-Oxodecanoyl-[acp]. Octanoyl-[acp] + Malonyl-[acyl-carrier protein] <=> 3-Oxodecanoyl-[acp] + CO2 + Acyl-carrier protein (R04960, EC 2.3.1.-). Catalysed by fatty acid synthase, bacteria type: Y013_00225.
14. 3-Oxodecanoyl-[acp] <=> (3R)-3-Hydroxydecanoyl-[acyl-carrier protein]. (3R)-3-Hydroxydecanoyl-[acyl-carrier protein] + NADP+ <=> 3-Oxodecanoyl-[acp] + NADPH (R04534, EC 1.1.1.100, 2.3.1.-). Catalysed by 3-oxoacyl-[acyl-carrier protein] reductase: Y013_03795, fabG, Y013_13165, Y013_13325, Y013_15530, Y013_23365, Y013_25855, Y013_25865; fatty acid synthase, bacteria type: Y013_00225.
15. (3R)-3-Hydroxydecanoyl-[acyl-carrier protein] <=> trans-Dec-2-enoyl-[acp]. (3R)-3-Hydroxydecanoyl-[acyl-carrier protein] <=> trans-Dec-2-enoyl-[acp] + H2O (R04535, EC 2.3.1.-). Catalysed by fatty acid synthase, bacteria type: Y013_00225.
16. trans-Dec-2-enoyl-[acp] <=> Decanoyl-[acp]. Decanoyl-[acp] + NAD+ <=> trans-Dec-2-enoyl-[acp] + NADH + H+ (R04961, EC 2.3.1.-). Catalysed by fatty acid synthase, bacteria type: Y013_00225.
17. Decanoyl-[acp] + Malonyl-[acyl-carrier protein] <=> 3-Oxododecanoyl-[acp]. Decanoyl-[acp] + Malonyl-[acyl-carrier protein] <=> 3-Oxododecanoyl-[acp] + CO2 + Acyl-carrier protein (R04963, EC 2.3.1.-). Catalysed by fatty acid synthase, bacteria type: Y013_00225.
18. 3-Oxododecanoyl-[acp] <=> (3R)-3-Hydroxydodecanoyl-[acyl-carrier protein]. (3R)-3-Hydroxydodecanoyl-[acyl-carrier protein] + NADP+ <=> 3-Oxododecanoyl-[acp] + NADPH + H+ (R04964, EC 1.1.1.100, 2.3.1.-). Catalysed by 3-oxoacyl-[acyl-carrier protein] reductase: Y013_03795, fabG, Y013_13165, Y013_13325, Y013_15530, Y013_23365, Y013_25855, Y013_25865; fatty acid synthase, bacteria type: Y013_00225.
19. (3R)-3-Hydroxydodecanoyl-[acyl-carrier protein] <=> trans-Dodec-2-enoyl-[acp]. (3R)-3-Hydroxydodecanoyl-[acyl-carrier protein] <=> trans-Dodec-2-enoyl-[acp] + H2O (R04965, EC 2.3.1.-). Catalysed by fatty acid synthase, bacteria type: Y013_00225.
20. trans-Dodec-2-enoyl-[acp] <=> Dodecanoyl-[acyl-carrier protein]. Dodecanoyl-[acyl-carrier protein] + NAD+ <=> trans-Dodec-2-enoyl-[acp] + NADH + H+ (R04724, EC 2.3.1.-). Catalysed by fatty acid synthase, bacteria type: Y013_00225.
21. Dodecanoyl-[acyl-carrier protein] + Malonyl-[acyl-carrier protein] <=> 3-Oxotetradecanoyl-[acp]. Dodecanoyl-[acyl-carrier protein] + Malonyl-[acyl-carrier protein] <=> 3-Oxotetradecanoyl-[acp] + CO2 + Acyl-carrier protein (R04726, EC 2.3.1.-). Catalysed by fatty acid synthase, bacteria type: Y013_00225.
22. 3-Oxotetradecanoyl-[acp] <=> (3R)-3-Hydroxytetradecanoyl-[acyl-carrier protein]. (3R)-3-Hydroxytetradecanoyl-[acyl-carrier protein] + NADP+ <=> 3-Oxotetradecanoyl-[acp] + NADPH + H+ (R04566, EC 1.1.1.100, 2.3.1.-). Catalysed by 3-oxoacyl-[acyl-carrier protein] reductase: Y013_03795, fabG, Y013_13165, Y013_13325, Y013_15530, Y013_23365, Y013_25855, Y013_25865; fatty acid synthase, bacteria type: Y013_00225.
23. (3R)-3-Hydroxytetradecanoyl-[acyl-carrier protein] <=> trans-Tetradec-2-enoyl-[acp]. (3R)-3-Hydroxytetradecanoyl-[acyl-carrier protein] <=> trans-Tetradec-2-enoyl-[acp] + H2O (R04568, EC 2.3.1.-). Catalysed by fatty acid synthase, bacteria type: Y013_00225.
24. trans-Tetradec-2-enoyl-[acp] <=> Tetradecanoyl-[acp]. Tetradecanoyl-[acp] + NAD+ <=> trans-Tetradec-2-enoyl-[acp] + NADH + H+ (R04966, EC 2.3.1.-). Catalysed by fatty acid synthase, bacteria type: Y013_00225.
25. Tetradecanoyl-[acp] + Malonyl-[acyl-carrier protein] <=> 3-Oxohexadecanoyl-[acp]. Tetradecanoyl-[acp] + Malonyl-[acyl-carrier protein] <=> 3-Oxohexadecanoyl-[acp] + CO2 + Acyl-carrier protein (R04968, EC 2.3.1.-). Catalysed by fatty acid synthase, bacteria type: Y013_00225.
26. 3-Oxohexadecanoyl-[acp] <=> (3R)-3-Hydroxypalmitoyl-[acyl-carrier protein]. (3R)-3-Hydroxypalmitoyl-[acyl-carrier protein] + NADP+ <=> 3-Oxohexadecanoyl-[acp] + NADPH + H+ (R04543, EC 1.1.1.100, 2.3.1.-). Catalysed by 3-oxoacyl-[acyl-carrier protein] reductase: Y013_03795, fabG, Y013_13165, Y013_13325, Y013_15530, Y013_23365, Y013_25855, Y013_25865; fatty acid synthase, bacteria type: Y013_00225.
27. (3R)-3-Hydroxypalmitoyl-[acyl-carrier protein] <=> trans-Hexadec-2-enoyl-[acp]. (3R)-3-Hydroxypalmitoyl-[acyl-carrier protein] <=> trans-Hexadec-2-enoyl-[acp] + H2O (R04544, EC 2.3.1.-). Catalysed by fatty acid synthase, bacteria type: Y013_00225.
28. trans-Hexadec-2-enoyl-[acp] <=> Hexadecanoyl-[acp]. Hexadecanoyl-[acp] + NAD+ <=> trans-Hexadec-2-enoyl-[acp] + NADH + H+ (R04969, EC 2.3.1.-). Catalysed by fatty acid synthase, bacteria type: Y013_00225.

## beta-Oxidation (module M00087, complete in this genome)
1. Palmitoyl-CoA <=> trans-Hexadec-2-enoyl-CoA. Palmitoyl-CoA + FAD <=> trans-Hexadec-2-enoyl-CoA + FADH2 (R01279, EC 1.3.3.6, 1.3.8.7, 1.3.8.8). Catalysed by acyl-CoA oxidase: Y013_09325; acyl-CoA dehydrogenase: Y013_03900, Y013_07275, Y013_08955, Y013_11905, Y013_11925, Y013_12395, Y013_12935, Y013_12940, Y013_13175, Y013_13440, Y013_16035, Y013_17320, Y013_20300; long-chain-acyl-CoA dehydrogenase: Y013_01615, Y013_15570.
2. trans-Hexadec-2-enoyl-CoA <=> (S)-3-Hydroxyhexadecanoyl-CoA. (S)-3-Hydroxyhexadecanoyl-CoA <=> trans-Hexadec-2-enoyl-CoA + H2O (R04738, EC 4.2.1.17). Catalysed by enoyl-CoA hydratase: Y013_06925, Y013_24455; 3-hydroxyacyl-CoA dehydrogenase / enoyl-CoA hydratase / 3-hydroxybutyryl-CoA epimerase: Y013_18185.
3. (S)-3-Hydroxyhexadecanoyl-CoA <=> 3-Oxopalmitoyl-CoA. (S)-3-Hydroxyhexadecanoyl-CoA + NAD+ <=> 3-Oxopalmitoyl-CoA + NADH + H+ (R04737, EC 1.1.1.35). Catalysed by 3-hydroxyacyl-CoA dehydrogenase / enoyl-CoA hydratase / 3-hydroxybutyryl-CoA epimerase: Y013_18185.
4. 3-Oxopalmitoyl-CoA <=> Tetradecanoyl-CoA + Acetyl-CoA. Tetradecanoyl-CoA + Acetyl-CoA <=> CoA + 3-Oxopalmitoyl-CoA (R03991, EC 2.3.1.16). Catalysed by acetyl-CoA acyltransferase: Y013_00620, Y013_19150, Y013_19375, Y013_15550, Y013_17300.
5. Tetradecanoyl-CoA <=> trans-Tetradec-2-enoyl-CoA. Tetradecanoyl-CoA + FAD <=> trans-Tetradec-2-enoyl-CoA + FADH2 (R03990, EC 1.3.3.6, 1.3.8.7, 1.3.8.8). Catalysed by acyl-CoA oxidase: Y013_09325; acyl-CoA dehydrogenase: Y013_03900, Y013_07275, Y013_08955, Y013_11905, Y013_11925, Y013_12395, Y013_12935, Y013_12940, Y013_13175, Y013_13440, Y013_16035, Y013_17320, Y013_20300; long-chain-acyl-CoA dehydrogenase: Y013_01615, Y013_15570.
6. trans-Tetradec-2-enoyl-CoA <=> (S)-3-Hydroxytetradecanoyl-CoA. (S)-3-Hydroxytetradecanoyl-CoA <=> trans-Tetradec-2-enoyl-CoA + H2O (R04740, EC 4.2.1.17). Catalysed by enoyl-CoA hydratase: Y013_06925, Y013_24455; 3-hydroxyacyl-CoA dehydrogenase / enoyl-CoA hydratase / 3-hydroxybutyryl-CoA epimerase: Y013_18185.
7. (S)-3-Hydroxytetradecanoyl-CoA <=> 3-Oxotetradecanoyl-CoA. (S)-3-Hydroxytetradecanoyl-CoA + NAD+ <=> 3-Oxotetradecanoyl-CoA + NADH (R04739, EC 1.1.1.35). Catalysed by 3-hydroxyacyl-CoA dehydrogenase / enoyl-CoA hydratase / 3-hydroxybutyryl-CoA epimerase: Y013_18185.
8. 3-Oxotetradecanoyl-CoA <=> Lauroyl-CoA + Acetyl-CoA. Lauroyl-CoA + Acetyl-CoA <=> CoA + 3-Oxotetradecanoyl-CoA (R03858, EC 2.3.1.16). Catalysed by acetyl-CoA acyltransferase: Y013_00620, Y013_19150, Y013_19375, Y013_15550, Y013_17300.
9. Lauroyl-CoA <=> 2-trans-Dodecenoyl-CoA. Lauroyl-CoA + FAD <=> 2-trans-Dodecenoyl-CoA + FADH2 (R03857, EC 1.3.3.6, 1.3.8.7, 1.3.8.8). Catalysed by acyl-CoA oxidase: Y013_09325; acyl-CoA dehydrogenase: Y013_03900, Y013_07275, Y013_08955, Y013_11905, Y013_11925, Y013_12395, Y013_12935, Y013_12940, Y013_13175, Y013_13440, Y013_16035, Y013_17320, Y013_20300; long-chain-acyl-CoA dehydrogenase: Y013_01615, Y013_15570.
10. 2-trans-Dodecenoyl-CoA <=> (S)-3-Hydroxydodecanoyl-CoA. (S)-3-Hydroxydodecanoyl-CoA <=> 2-trans-Dodecenoyl-CoA + H2O (R04170, EC 4.2.1.17). Catalysed by enoyl-CoA hydratase: Y013_06925, Y013_24455; 3-hydroxyacyl-CoA dehydrogenase / enoyl-CoA hydratase / 3-hydroxybutyryl-CoA epimerase: Y013_18185.
11. (S)-3-Hydroxydodecanoyl-CoA <=> 3-Oxododecanoyl-CoA. (S)-3-Hydroxydodecanoyl-CoA + NAD+ <=> 3-Oxododecanoyl-CoA + NADH + H+ (R04741, EC 1.1.1.35). Catalysed by 3-hydroxyacyl-CoA dehydrogenase / enoyl-CoA hydratase / 3-hydroxybutyryl-CoA epimerase: Y013_18185.
12. 3-Oxododecanoyl-CoA <=> Decanoyl-CoA + Acetyl-CoA. Decanoyl-CoA + Acetyl-CoA <=> CoA + 3-Oxododecanoyl-CoA (R04742, EC 2.3.1.16). Catalysed by acetyl-CoA acyltransferase: Y013_00620, Y013_19150, Y013_19375, Y013_15550, Y013_17300.
13. Decanoyl-CoA <=> trans-Dec-2-enoyl-CoA. Decanoyl-CoA + FAD <=> trans-Dec-2-enoyl-CoA + FADH2 (R04754, EC 1.3.3.6, 1.3.8.7, 1.3.8.8). Catalysed by acyl-CoA oxidase: Y013_09325; acyl-CoA dehydrogenase: Y013_03900, Y013_07275, Y013_08955, Y013_11905, Y013_11925, Y013_12395, Y013_12935, Y013_12940, Y013_13175, Y013_13440, Y013_16035, Y013_17320, Y013_20300; long-chain-acyl-CoA dehydrogenase: Y013_01615, Y013_15570.
14. trans-Dec-2-enoyl-CoA <=> (S)-Hydroxydecanoyl-CoA. (S)-Hydroxydecanoyl-CoA <=> trans-Dec-2-enoyl-CoA + H2O (R04744, EC 4.2.1.17). Catalysed by enoyl-CoA hydratase: Y013_06925, Y013_24455; 3-hydroxyacyl-CoA dehydrogenase / enoyl-CoA hydratase / 3-hydroxybutyryl-CoA epimerase: Y013_18185.
15. (S)-Hydroxydecanoyl-CoA <=> 3-Oxodecanoyl-CoA. Reaction R04743. No gene is listed for this step.
16. 3-Oxodecanoyl-CoA <=> Octanoyl-CoA + Acetyl-CoA. Octanoyl-CoA + Acetyl-CoA <=> CoA + 3-Oxodecanoyl-CoA (R03778, EC 2.3.1.16). Catalysed by acetyl-CoA acyltransferase: Y013_00620, Y013_19150, Y013_19375, Y013_15550, Y013_17300.
17. Octanoyl-CoA <=> trans-Oct-2-enoyl-CoA. Octanoyl-CoA + FAD <=> trans-Oct-2-enoyl-CoA + FADH2 (R03777, EC 1.3.3.6, 1.3.8.7, 1.3.8.8). Catalysed by acyl-CoA oxidase: Y013_09325; acyl-CoA dehydrogenase: Y013_03900, Y013_07275, Y013_08955, Y013_11905, Y013_11925, Y013_12395, Y013_12935, Y013_12940, Y013_13175, Y013_13440, Y013_16035, Y013_17320, Y013_20300; long-chain-acyl-CoA dehydrogenase: Y013_01615, Y013_15570.
18. trans-Oct-2-enoyl-CoA <=> (S)-3-Hydroxyoctanoyl-CoA. (S)-3-Hydroxyoctanoyl-CoA <=> trans-Oct-2-enoyl-CoA + H2O (R04746, EC 4.2.1.17). Catalysed by enoyl-CoA hydratase: Y013_06925, Y013_24455; 3-hydroxyacyl-CoA dehydrogenase / enoyl-CoA hydratase / 3-hydroxybutyryl-CoA epimerase: Y013_18185.
19. (S)-3-Hydroxyoctanoyl-CoA <=> 3-Oxooctanoyl-CoA. (S)-3-Hydroxyoctanoyl-CoA + NAD+ <=> 3-Oxooctanoyl-CoA + NADH + H+ (R04745, EC 1.1.1.35). Catalysed by 3-hydroxyacyl-CoA dehydrogenase / enoyl-CoA hydratase / 3-hydroxybutyryl-CoA epimerase: Y013_18185.
20. 3-Oxooctanoyl-CoA <=> Hexanoyl-CoA + Acetyl-CoA. Hexanoyl-CoA + Acetyl-CoA <=> CoA + 3-Oxooctanoyl-CoA (R04747, EC 2.3.1.16). Catalysed by acetyl-CoA acyltransferase: Y013_00620, Y013_19150, Y013_19375, Y013_15550, Y013_17300.
21. Hexanoyl-CoA <=> trans-Hex-2-enoyl-CoA. Hexanoyl-CoA + FAD <=> trans-Hex-2-enoyl-CoA + FADH2 (R04751, EC 1.3.3.6, 1.3.8.7, 1.3.8.8). Catalysed by acyl-CoA oxidase: Y013_09325; acyl-CoA dehydrogenase: Y013_03900, Y013_07275, Y013_08955, Y013_11905, Y013_11925, Y013_12395, Y013_12935, Y013_12940, Y013_13175, Y013_13440, Y013_16035, Y013_17320, Y013_20300; long-chain-acyl-CoA dehydrogenase: Y013_01615, Y013_15570.
22. trans-Hex-2-enoyl-CoA <=> (S)-Hydroxyhexanoyl-CoA. (S)-Hydroxyhexanoyl-CoA <=> trans-Hex-2-enoyl-CoA + H2O (R04749, EC 4.2.1.17). Catalysed by enoyl-CoA hydratase: Y013_06925, Y013_24455; 3-hydroxyacyl-CoA dehydrogenase / enoyl-CoA hydratase / 3-hydroxybutyryl-CoA epimerase: Y013_18185.
23. (S)-Hydroxyhexanoyl-CoA <=> 3-Oxohexanoyl-CoA. (S)-Hydroxyhexanoyl-CoA + NAD+ <=> 3-Oxohexanoyl-CoA + NADH + H+ (R04748, EC 1.1.1.35). Catalysed by 3-hydroxyacyl-CoA dehydrogenase / enoyl-CoA hydratase / 3-hydroxybutyryl-CoA epimerase: Y013_18185.
24. 3-Oxohexanoyl-CoA <=> Butanoyl-CoA + Acetyl-CoA. Acetyl-CoA + Butanoyl-CoA <=> CoA + 3-Oxohexanoyl-CoA (R01177, EC 2.3.1.16, 2.3.1.9). Catalysed by acetyl-CoA C-acetyltransferase: Y013_00075, Y013_00620, Y013_11485, Y013_13405, Y013_18180, Y013_19150, Y013_19210, Y013_19375, Y013_19405, Y013_21490, Y013_24230; acetyl-CoA acyltransferase: Y013_00620, Y013_19150, Y013_19375, Y013_15550, Y013_17300.
25. Butanoyl-CoA <=> Crotonoyl-CoA. Butanoyl-CoA + FAD <=> FADH2 + Crotonoyl-CoA (R01175, EC 1.3.3.6, 1.3.8.7). Catalysed by acyl-CoA oxidase: Y013_09325; acyl-CoA dehydrogenase: Y013_03900, Y013_07275, Y013_08955, Y013_11905, Y013_11925, Y013_12395, Y013_12935, Y013_12940, Y013_13175, Y013_13440, Y013_16035, Y013_17320, Y013_20300.
26. Crotonoyl-CoA <=> (S)-3-Hydroxybutanoyl-CoA. (S)-3-Hydroxybutanoyl-CoA <=> Crotonoyl-CoA + H2O (R03026, EC 4.2.1.150, 4.2.1.17). Catalysed by enoyl-CoA hydratase: Y013_06925, Y013_24455; short-chain-enoyl-CoA hydratase: Y013_22450; 3-hydroxyacyl-CoA dehydrogenase / enoyl-CoA hydratase / 3-hydroxybutyryl-CoA epimerase: Y013_18185.
27. (S)-3-Hydroxybutanoyl-CoA <=> Acetoacetyl-CoA. (S)-3-Hydroxybutanoyl-CoA + NAD+ <=> Acetoacetyl-CoA + NADH + H+ (R01975, EC 1.1.1.35). Catalysed by 3-hydroxyacyl-CoA dehydrogenase / enoyl-CoA hydratase / 3-hydroxybutyryl-CoA epimerase: Y013_18185.
28. Acetoacetyl-CoA <=> Acetyl-CoA. 2 Acetyl-CoA <=> CoA + Acetoacetyl-CoA (R00238, EC 2.3.1.16, 2.3.1.9). Catalysed by acetyl-CoA C-acetyltransferase: Y013_00075, Y013_00620, Y013_11485, Y013_13405, Y013_18180, Y013_19150, Y013_19210, Y013_19375, Y013_19405, Y013_21490, Y013_24230; acetyl-CoA acyltransferase: Y013_00620, Y013_19150, Y013_19375, Y013_15550, Y013_17300.

## Citrate cycle (TCA cycle, Krebs cycle) (module M00009, complete in this genome)
1. Acetyl-CoA + Oxaloacetate <=> Citrate. Citrate + CoA <=> Acetyl-CoA + H2O + Oxaloacetate (R00351, EC 2.3.3.1). Catalysed by citrate synthase: Y013_20600, gltA (Y013_20640).
2. Citrate <=> Isocitrate. Citrate <=> cis-Aconitate + H2O (R01325, EC 4.2.1.3). Catalysed by aconitate hydratase: Y013_02720, Y013_23605. Then: Isocitrate <=> cis-Aconitate + H2O (R01900, EC 4.2.1.3). Catalysed by aconitate hydratase: Y013_02720, Y013_23605. Alternatively: Citrate <=> Isocitrate (R01324, EC 4.2.1.3). Catalysed by aconitate hydratase: Y013_02720, Y013_23605.
3. Isocitrate <=> 2-Oxoglutarate. Isocitrate + NADP+ <=> Oxalosuccinate + NADPH + H+ (R01899, EC 1.1.1.42). Catalysed by isocitrate dehydrogenase: Y013_03200, Y013_08055. Then: Oxalosuccinate <=> 2-Oxoglutarate + CO2 (R00268, EC 1.1.1.42). Catalysed by isocitrate dehydrogenase: Y013_03200, Y013_08055. Alternatively: Isocitrate + NADP+ <=> 2-Oxoglutarate + CO2 + NADPH + H+ (R00267, EC 1.1.1.42). Catalysed by isocitrate dehydrogenase: Y013_03200, Y013_08055.
4. 2-Oxoglutarate + Enzyme N6-(lipoyl)lysine => [Dihydrolipoyllysine-residue succinyltransferase] S-succinyldihydrolipoyllysine. 2-Oxoglutarate + Thiamin diphosphate <=> 3-Carboxy-1-hydroxypropyl-ThPP + CO2 (R00621, EC 1.2.4.2). Catalysed by multifunctional 2-oxoglutarate metabolism enzyme: kgd (Y013_23100). Then: 3-Carboxy-1-hydroxypropyl-ThPP + Enzyme N6-(lipoyl)lysine <=> [Dihydrolipoyllysine-residue succinyltransferase] S-succinyldihydrolipoyllysine + Thiamin diphosphate (R03316, EC 1.2.4.2). Catalysed by multifunctional 2-oxoglutarate metabolism enzyme: kgd. Alternatively: 2-Oxoglutarate + Enzyme N6-(lipoyl)lysine <=> [Dihydrolipoyllysine-residue succinyltransferase] S-succinyldihydrolipoyllysine + CO2 (R01700, EC 1.2.4.2). Catalysed by multifunctional 2-oxoglutarate metabolism enzyme: kgd.
5. [Dihydrolipoyllysine-residue succinyltransferase] S-succinyldihydrolipoyllysine => Succinyl-CoA + Enzyme N6-(dihydrolipoyl)lysine. Succinyl-CoA + Enzyme N6-(dihydrolipoyl)lysine <=> CoA + [Dihydrolipoyllysine-residue succinyltransferase] S-succinyldihydrolipoyllysine (R02570, EC 2.3.1.61). Catalysed by multifunctional 2-oxoglutarate metabolism enzyme: kgd.
6. Enzyme N6-(dihydrolipoyl)lysine <=> Enzyme N6-(lipoyl)lysine. Enzyme N6-(dihydrolipoyl)lysine + NAD+ <=> Enzyme N6-(lipoyl)lysine + NADH + H+ (R07618, EC 1.8.1.4). Catalysed by dihydrolipoyl dehydrogenase: Y013_09850, Y013_12640, Y013_13970.
* Alternative to steps 4-5: 2-Oxoglutarate <=> Succinyl-CoA. 2 Reduced ferredoxin + Succinyl-CoA + CO2 + 2 H+ <=> 2 Oxidized ferredoxin + 2-Oxoglutarate + CoA (R01197, EC 1.2.7.11, 1.2.7.3). Catalysed by 2-oxoglutarate/2-oxoacid ferredoxin oxidoreductase subunit alpha: Y013_11835; 2-oxoglutarate/2-oxoacid ferredoxin oxidoreductase subunit beta: Y013_11830.
7. Succinyl-CoA <=> Succinate. ATP + Succinate + CoA <=> ADP + Orthophosphate + Succinyl-CoA (R00405, EC 6.2.1.5). Catalysed by succinyl-CoA synthetase alpha subunit: Y013_21145; succinyl-CoA synthetase beta subunit: Y013_21140. Alternatively: Succinyl-CoA + Acetate <=> Acetyl-CoA + Succinate (R10343, EC 2.8.3.18). Catalysed by succinyl-CoA:acetate CoA-transferase: Y013_00860.
8. Succinate <=> Fumarate. Quinone + Succinate <=> Hydroquinone + Fumarate (R02164, EC 1.3.5.1). Catalysed by succinate dehydrogenase flavoprotein subunit: sdhA (Y013_05560), Y013_08020; succinate dehydrogenase iron-sulfur subunit: Y013_05555, Y013_08025; succinate dehydrogenase cytochrome b subunit: Y013_08010; succinate dehydrogenase membrane anchor subunit: Y013_08015.
9. Fumarate <=> (S)-Malate. (S)-Malate <=> Fumarate + H2O (R01082, EC 4.2.1.2). Catalysed by fumarate hydratase, class I: Y013_22700; fumarate hydratase, class II: Y013_21900.
10. (S)-Malate <=> Oxaloacetate. (S)-Malate + Quinone <=> Oxaloacetate + Hydroquinone (R00361, EC 1.1.5.4). Catalysed by malate dehydrogenase (quinone): Y013_01225, Y013_03145.

## Meromycolic acid biosynthesis, initiation and elongation FAS II (KasA) (module M00885, complete in this genome)
1. Acetyl-CoA <=> Malonyl-CoA. ATP + Acetyl-CoA + HCO3- <=> ADP + Orthophosphate + Malonyl-CoA (R00742, EC 6.4.1.2). Catalysed by acetyl-CoA carboxylase biotin carboxyl carrier protein: Y013_07495; acetyl-CoA/propionyl-CoA/long-chain acyl-CoA carboxylase, biotin carboxylase, biotin carboxyl carrier protein: Y013_07795; acetyl-CoA/propionyl-CoA carboxylase carboxyl transferase subunit: Y013_06235.
2. Malonyl-CoA + Acyl-carrier protein <=> Malonyl-[acyl-carrier protein]. Malonyl-CoA + Acyl-carrier protein <=> CoA + Malonyl-[acyl-carrier protein] (R01626, EC 2.3.1.39, 2.3.1.-). Catalysed by [acyl-carrier-protein] S-malonyltransferase: Y013_06220; fatty acid synthase, bacteria type: Y013_00225.
3. Long-chain acyl-CoA + Malonyl-[acyl-carrier protein] => Long-chain 3-oxoacyl-[acyl-carrier protein]. Long-chain acyl-CoA + Malonyl-[acyl-carrier protein] <=> Long-chain 3-oxoacyl-[acyl-carrier protein] + CoA + CO2 (R13257, EC 2.3.1.301). Catalysed by mycobacterial beta-ketoacyl-[acyl-carrier protein] synthase III: Y013_11460.
4. From the product of step 2: Long-chain acyl-[acyl-carrier protein] + Malonyl-[acyl-carrier protein] => Long-chain 3-oxoacyl-[acyl-carrier protein]. Long-chain acyl-[acyl-carrier protein] + Malonyl-[acyl-carrier protein] <=> Long-chain 3-oxoacyl-[acyl-carrier protein] + CO2 + Acyl-carrier protein (R13258, EC 2.3.1.293). Catalysed by meromycolic acid 3-oxoacyl-[acyl-carrier protein] synthase I: Y013_06230.
5. Long-chain 3-oxoacyl-[acyl-carrier protein] => Long-chain (3R)-3-hydroxyacyl-[acyl-carrier protein]. Long-chain (3R)-3-hydroxyacyl-[acyl-carrier protein] + NADP+ <=> Long-chain 3-oxoacyl-[acyl-carrier protein] + NADPH + H+ (R13259, EC 1.1.1.-). Catalysed by meromycolic acid 3-oxoacyl-[acyl-carrier protein] reductase: Y013_02750.
6. Long-chain (3R)-3-hydroxyacyl-[acyl-carrier protein] => Long-chain trans-2-enoyl-[acyl-carrier protein]. Long-chain (3R)-3-hydroxyacyl-[acyl-carrier protein] <=> Long-chain trans-2-enoyl-[acyl-carrier protein] + H2O (R13260, EC 4.2.1.-). Catalysed by meromycolic acid (3R)-3-hydroxyacyl-[acyl-carrier protein] dehydratase HadA: Y013_09115; meromycolic acid (3R)-3-hydroxyacyl-[acyl-carrier protein] dehydratase HadB: Y013_09110.
7. Long-chain trans-2-enoyl-[acyl-carrier protein] => Long-chain acyl-[acyl-carrier protein]. Long-chain acyl-[acyl-carrier protein] + NAD+ <=> Long-chain trans-2-enoyl-[acyl-carrier protein] + NADH + H+ (R13261, EC 1.3.1.118). Catalysed by meromycolic acid enoyl-[acyl-carrier protein] reductase: Y013_02755.
8. From the product of step 2: Very-long-chain acyl-[acyl-carrier protein] + Malonyl-[acyl-carrier protein] => Very-long-chain 3-oxoacyl-[acyl-carrier protein]. Very-long-chain acyl-[acyl-carrier protein] + Malonyl-[acyl-carrier protein] <=> Very-long-chain 3-oxoacyl-[acyl-carrier protein] + CO2 + Acyl-carrier protein (R13262, EC 2.3.1.293). Catalysed by meromycolic acid 3-oxoacyl-[acyl-carrier protein] synthase I: Y013_06230.
9. Very-long-chain 3-oxoacyl-[acyl-carrier protein] => Very-long-chain (3R)-3-hydroxyacyl-[acyl-carrier protein]. Very-long-chain (3R)-3-hydroxyacyl-[acyl-carrier protein] + NADP+ <=> Very-long-chain 3-oxoacyl-[acyl-carrier protein] + NADPH + H+ (R13263, EC 1.1.1.-). Catalysed by meromycolic acid 3-oxoacyl-[acyl-carrier protein] reductase: Y013_02750.
10. Very-long-chain (3R)-3-hydroxyacyl-[acyl-carrier protein] => Very-long-chain trans-2-enoyl-[acyl-carrier protein]. Very-long-chain (3R)-3-hydroxyacyl-[acyl-carrier protein] <=> Very-long-chain trans-2-enoyl-[acyl-carrier protein] + H2O (R13264, EC 4.2.1.-). Catalysed by meromycolic acid (3R)-3-hydroxyacyl-[acyl-carrier protein] dehydratase HadA: Y013_09115; meromycolic acid (3R)-3-hydroxyacyl-[acyl-carrier protein] dehydratase HadB: Y013_09110.
11. Very-long-chain trans-2-enoyl-[acyl-carrier protein] => Very-long-chain acyl-[acyl-carrier protein]. Very-long-chain acyl-[acyl-carrier protein] + NAD+ <=> Very-long-chain trans-2-enoyl-[acyl-carrier protein] + NADH + H+ (R13265, EC 1.3.1.118). Catalysed by meromycolic acid enoyl-[acyl-carrier protein] reductase: Y013_02755.
12. From the product of step 2: Ultra-long-chain mono-unsaturated acyl-[acyl-carrier protein] + Malonyl-[acyl-carrier protein] <=> Ultra-long-chain mono-unsaturated 3-oxo-fatty acyl-[acyl-carrier protein]. Ultra-long-chain mono-unsaturated acyl-[acyl-carrier protein] + Malonyl-[acyl-carrier protein] <=> Ultra-long-chain mono-unsaturated 3-oxo-fatty acyl-[acyl-carrier protein] + CO2 + Acyl-carrier protein (R13266, EC 2.3.1.293). Catalysed by meromycolic acid 3-oxoacyl-[acyl-carrier protein] synthase I: Y013_06230.
13. Ultra-long-chain mono-unsaturated 3-oxo-fatty acyl-[acyl-carrier protein] <=> Ultra-long-chain mono-unsaturated (3R)-3-hydroxyacyl-[acyl-carrier protein]. Ultra-long-chain mono-unsaturated (3R)-3-hydroxyacyl-[acyl-carrier protein] + NADP+ <=> Ultra-long-chain mono-unsaturated 3-oxo-fatty acyl-[acyl-carrier protein] + NADPH + H+ (R13267, EC 1.1.1.-). Catalysed by meromycolic acid 3-oxoacyl-[acyl-carrier protein] reductase: Y013_02750.
14. Ultra-long-chain mono-unsaturated (3R)-3-hydroxyacyl-[acyl-carrier protein] <=> Ultra-long-chain mono-unsaturated trans-2-enoyl-[acyl-carrier protein]. Ultra-long-chain mono-unsaturated (3R)-3-hydroxyacyl-[acyl-carrier protein] <=> Ultra-long-chain mono-unsaturated trans-2-enoyl-[acyl-carrier protein] + H2O (R13268, EC 4.2.1.-). Catalysed by meromycolic acid (3R)-3-hydroxyacyl-[acyl-carrier protein] dehydratase HadA: Y013_09115; meromycolic acid (3R)-3-hydroxyacyl-[acyl-carrier protein] dehydratase HadB: Y013_09110.
15. Ultra-long-chain mono-unsaturated trans-2-enoyl-[acyl-carrier protein] <=> Ultra-long-chain mono-unsaturated acyl-[acyl-carrier protein]. Ultra-long-chain mono-unsaturated acyl-[acyl-carrier protein] + NAD+ <=> Ultra-long-chain mono-unsaturated trans-2-enoyl-[acyl-carrier protein] + NADH + H+ (R13269, EC 1.3.1.118). Catalysed by meromycolic acid enoyl-[acyl-carrier protein] reductase: Y013_02755.

## Tetrahydrofolate biosynthesis, GTP => THF (module M00126, complete in this genome)
1. GTP <=> Formamidopyrimidine nucleoside triphosphate. GTP + H2O <=> Formamidopyrimidine nucleoside triphosphate (R00428, EC 3.5.4.16). Catalysed by GTP cyclohydrolase IA: Y013_18690.
2. Formamidopyrimidine nucleoside triphosphate <=> 2,5-Diaminopyrimidine nucleoside triphosphate. Formamidopyrimidine nucleoside triphosphate + H2O <=> 2,5-Diaminopyrimidine nucleoside triphosphate + Formate (R05046, EC 3.5.4.16). Catalysed by GTP cyclohydrolase IA: Y013_18690.
3. 2,5-Diaminopyrimidine nucleoside triphosphate <=> 2,5-Diamino-6-(5'-triphosphoryl-3',4'-trihydroxy-2'-oxopentyl)-amino-4-oxopyrimidine (R05048, EC 3.5.4.16). Catalysed by GTP cyclohydrolase IA: Y013_18690.
4. 2,5-Diamino-6-(5'-triphosphoryl-3',4'-trihydroxy-2'-oxopentyl)-amino-4-oxopyrimidine <=> 7,8-Dihydroneopterin 3'-triphosphate. 7,8-Dihydroneopterin 3'-triphosphate + H2O <=> 2,5-Diamino-6-(5'-triphosphoryl-3',4'-trihydroxy-2'-oxopentyl)-amino-4-oxopyrimidine (R04639, EC 3.5.4.16). Catalysed by GTP cyclohydrolase IA: Y013_18690.
5. 7,8-Dihydroneopterin 3'-triphosphate <=> Dihydroneopterin phosphate. Reaction R04638. No gene is listed for this step.
6. Dihydroneopterin phosphate <=> 7,8-Dihydroneopterin. Reaction R04621. No gene is listed for this step.
* Alternative to steps 5-6: 7,8-Dihydroneopterin 3'-triphosphate <=> 7,8-Dihydroneopterin. 7,8-Dihydroneopterin 3'-triphosphate + 3 H2O <=> 7,8-Dihydroneopterin + 3 Orthophosphate (R04620, EC 3.1.3.1). Catalysed by alkaline phosphatase D: Y013_02270, Y013_02995, Y013_10330, Y013_14450.
7. 7,8-Dihydroneopterin <=> 6-(Hydroxymethyl)-7,8-dihydropterin. 7,8-Dihydroneopterin <=> Glycolaldehyde + 6-(Hydroxymethyl)-7,8-dihydropterin (R03504, EC 4.1.2.25). Catalysed by 7,8-dihydroneopterin aldolase/epimerase/oxygenase: Y013_18700.
8. 6-(Hydroxymethyl)-7,8-dihydropterin <=> 6-Hydroxymethyl-7,8-dihydropterin diphosphate. ATP + 6-(Hydroxymethyl)-7,8-dihydropterin <=> AMP + 6-Hydroxymethyl-7,8-dihydropterin diphosphate (R03503, EC 2.7.6.3). Catalysed by 2-amino-4-hydroxy-6-hydroxymethyldihydropteridine diphosphokinase: Y013_18705.
9. From the product of step 7: 6-(Hydroxymethyl)-7,8-dihydropterin <=> Dihydropteroate. 6-(Hydroxymethyl)-7,8-dihydropterin + 4-Aminobenzoate <=> Dihydropteroate + H2O (R03066, EC 2.5.1.15). Catalysed by dihydropteroate synthase: Y013_18695, Y013_22895.
10. From the product of step 8: 6-Hydroxymethyl-7,8-dihydropterin diphosphate <=> Dihydropteroate. 6-Hydroxymethyl-7,8-dihydropterin diphosphate + 4-Aminobenzoate <=> Diphosphate + Dihydropteroate (R03067, EC 2.5.1.15). Catalysed by dihydropteroate synthase: Y013_18695, Y013_22895.
11. Dihydropteroate <=> Dihydrofolate. ATP + Dihydropteroate + L-Glutamate <=> ADP + Orthophosphate + Dihydrofolate (R02237, EC 6.3.2.12, 6.3.2.17). Catalysed by dihydrofolate synthase / folylpolyglutamate synthase: Y013_00775.
12. Dihydrofolate <=> Tetrahydrofolate. Tetrahydrofolate + NAD+ <=> Dihydrofolate + NADH + H+ (R00936, EC 1.5.1.3). Catalysed by dihydrofolate reductase: Y013_21080. Alternatively: Tetrahydrofolate + NADP+ <=> Dihydrofolate + NADPH + H+ (R00939, EC 1.5.1.3). Catalysed by dihydrofolate reductase: Y013_21080.

## Pentose phosphate pathway (Pentose phosphate cycle) (module M00004, complete in this genome)
1. beta-D-Glucose 6-phosphate <=> D-Glucono-1,5-lactone 6-phosphate. beta-D-Glucose 6-phosphate + NADP+ <=> D-Glucono-1,5-lactone 6-phosphate + NADPH + H+ (R02736, EC 1.1.1.363, 1.1.1.49). Catalysed by glucose-6-phosphate 1-dehydrogenase: Y013_02615. Alternatively: beta-D-Glucose 6-phosphate + NAD+ <=> D-Glucono-1,5-lactone 6-phosphate + NADH + H+ (R10907, EC 1.1.1.363). Catalysed by glucose-6-phosphate 1-dehydrogenase: Y013_02615.
2. D-Glucono-1,5-lactone 6-phosphate <=> 6-Phospho-D-gluconate. D-Glucono-1,5-lactone 6-phosphate + H2O <=> 6-Phospho-D-gluconate (R02035, EC 3.1.1.31). Catalysed by 6-phosphogluconolactonase: Y013_02605.
3. 6-Phospho-D-gluconate <=> D-Ribulose 5-phosphate. 6-Phospho-D-gluconate + NADP+ <=> D-Ribulose 5-phosphate + CO2 + NADPH + H+ (R01528, EC 1.1.1.44). Catalysed by 6-phosphogluconate dehydrogenase: Y013_04450. Alternatively: 6-Phospho-D-gluconate + NAD+ <=> D-Ribulose 5-phosphate + CO2 + NADH + H+ (R10221, EC 1.1.1.343). Catalysed by 6-phosphogluconate dehydrogenase: Y013_04450.
4. D-Ribulose 5-phosphate <=> D-Xylulose 5-phosphate (R01529, EC 5.1.3.1). Catalysed by ribulose-phosphate 3-epimerase: Y013_02490.
5. From the product of step 3: D-Ribulose 5-phosphate <=> D-Ribose 5-phosphate. D-Ribose 5-phosphate <=> D-Ribulose 5-phosphate (R01056, EC 5.3.1.6). Catalysed by ribose 5-phosphate isomerase B: Y013_00540.
6. D-Ribose 5-phosphate + D-Xylulose 5-phosphate <=> Sedoheptulose 7-phosphate + D-Glyceraldehyde 3-phosphate. Sedoheptulose 7-phosphate + D-Glyceraldehyde 3-phosphate <=> D-Ribose 5-phosphate + D-Xylulose 5-phosphate (R01641, EC 2.2.1.1). Catalysed by transketolase: Y013_02625.
7. Sedoheptulose 7-phosphate + D-Glyceraldehyde 3-phosphate <=> D-Erythrose 4-phosphate + D-Fructose 6-phosphate (R08575, EC 2.2.1.2). Catalysed by transaldolase: Y013_02620.
8. D-Erythrose 4-phosphate + D-Xylulose 5-phosphate <=> D-Fructose 6-phosphate + D-Glyceraldehyde 3-phosphate. D-Fructose 6-phosphate + D-Glyceraldehyde 3-phosphate <=> D-Erythrose 4-phosphate + D-Xylulose 5-phosphate (R01067, EC 2.2.1.1). Catalysed by transketolase: Y013_02625.
9. D-Fructose 6-phosphate <=> alpha-D-Glucose 6-phosphate. alpha-D-Glucose 6-phosphate <=> D-Fructose 6-phosphate (R13199, EC 5.3.1.9). Catalysed by glucose-6-phosphate isomerase: pgi (Y013_12040), pgi (Y013_21115).
10. alpha-D-Glucose 6-phosphate <=> beta-D-Glucose 6-phosphate (R02739, EC 5.3.1.9). Catalysed by glucose-6-phosphate isomerase: pgi.
